output (mishakula-group/BioEMMA_article): PWY-8148
Organism: an organism or community that the file does not name
6 reactions and 1 gene.

- ATP + NAD → H+ + ADP + NADP in the cytosol. ATP:NAD+ 2'-phosphotransferase (EC 2.7.1.23), encoded by BJKHBEAE_00674. KEGG R00104; MetaNetX MNXR101882.
- NAD + GTP → H+ + NADP + GDP in the cytosol. NAD kinase (GTP) (EC 2.7.1.23), encoded by BJKHBEAE_00674.
- NAD + dATP → H+ + NADP + dADP in the cytosol. NAD kinase (dATP) (EC 2.7.1.23), encoded by BJKHBEAE_00674.
- NAD + dGTP → H+ + NADP + dGDP in the cytosol. NAD kinase (dGTP) (EC 2.7.1.23), encoded by BJKHBEAE_00674.
- NAD + dCTP → H+ + NADP + dCDP in the cytosol. NAD kinase (dCTP) (EC 2.7.1.23), encoded by BJKHBEAE_00674.
- NAD + TTP → H+ + NADP + dTDP in the cytosol. NAD kinase (dTTP) (EC 2.7.1.23), encoded by BJKHBEAE_00674.